Pathway: Microbial metabolism in diverse environments - Finegoldia magna
KEGG pathway fma01120
Organism: Finegoldia magna (Prokaryotes > Bacteria > other Bacillota > Finegoldia)
Projected from a reference pathway through KEGG orthologs, so not all of it need apply to this organism.
Class: Pathway map

Pentose phosphate pathway, non-oxidative phase, fructose-6P => ribose-5P (module M00007, complete in this genome)
1) D-Fructose 6-phosphate + D-Glyceraldehyde 3-phosphate <=> D-Erythrose 4-phosphate + D-Xylulose 5-phosphate (R01067, EC 2.2.1.1). Catalysed by transketolase: FMG_0796.
2) D-Erythrose 4-phosphate + D-Fructose 6-phosphate <=> Sedoheptulose 7-phosphate + D-Glyceraldehyde 3-phosphate. Sedoheptulose 7-phosphate + D-Glyceraldehyde 3-phosphate <=> D-Erythrose 4-phosphate + D-Fructose 6-phosphate (R08575, EC 2.2.1.2). Catalysed by transaldolase: FMG_1537.
3) Sedoheptulose 7-phosphate + D-Glyceraldehyde 3-phosphate <=> D-Ribose 5-phosphate + D-Xylulose 5-phosphate (R01641, EC 2.2.1.1). Catalysed by transketolase: FMG_0796.
4) D-Xylulose 5-phosphate <=> D-Ribulose 5-phosphate. D-Ribulose 5-phosphate <=> D-Xylulose 5-phosphate (R01529, EC 5.1.3.1). Catalysed by ribulose-phosphate 3-epimerase: FMG_0669.
5) D-Ribulose 5-phosphate <=> D-Ribose 5-phosphate. D-Ribose 5-phosphate <=> D-Ribulose 5-phosphate (R01056, EC 5.3.1.6). Catalysed by ribose 5-phosphate isomerase B: FMG_0342.

Phosphate acetyltransferase-acetate kinase pathway, acetyl-CoA => acetate (module M00579, complete in this genome)
1) Acetyl-CoA <=> Acetyl phosphate. Acetyl-CoA + Orthophosphate <=> CoA + Acetyl phosphate (R00230, EC 2.3.1.8). Catalysed by phosphate acetyltransferase: FMG_1615.
2) Acetyl phosphate <=> Acetate. ATP + Acetate <=> ADP + Acetyl phosphate (R00315, EC 2.7.2.1). Catalysed by acetate kinase: FMG_0852.

Reductive pentose phosphate cycle (Calvin cycle) (module M00165, partly present)
1) CO2 + D-Ribulose 1,5-bisphosphate <=> 3-Phospho-D-glycerate. Reaction R00024. No gene is listed for this step.
2) 3-Phospho-D-glycerate <=> 3-Phospho-D-glyceroyl phosphate. ATP + 3-Phospho-D-glycerate <=> ADP + 3-Phospho-D-glyceroyl phosphate (R01512, EC 2.7.2.3). Catalysed by phosphoglycerate kinase: FMG_0792.
3) 3-Phospho-D-glyceroyl phosphate <=> D-Glyceraldehyde 3-phosphate. Reaction R01061 or R01063. No gene is listed for this step.
4) D-Glyceraldehyde 3-phosphate <=> Glycerone phosphate (R01015, EC 5.3.1.1). Catalysed by triosephosphate isomerase (TIM): FMG_0791.
5) D-Glyceraldehyde 3-phosphate + Glycerone phosphate <=> D-Fructose 1,6-bisphosphate. D-Fructose 1,6-bisphosphate <=> Glycerone phosphate + D-Glyceraldehyde 3-phosphate (R01068, EC 4.1.2.13). Catalysed by fructose-bisphosphate aldolase, class II: FMG_1283.
6) D-Fructose 1,6-bisphosphate <=> D-Fructose 6-phosphate. D-Fructose 1,6-bisphosphate + H2O <=> D-Fructose 6-phosphate + Orthophosphate (R00762, EC 3.1.3.11). Catalysed by fructose-1,6-bisphosphatase III: FMG_0509.
7) D-Fructose 6-phosphate + D-Glyceraldehyde 3-phosphate <=> D-Erythrose 4-phosphate + D-Xylulose 5-phosphate. Reaction R01067 (FMG_0796), as in step 1 of module M00007.
8) D-Erythrose 4-phosphate + Glycerone phosphate <=> Sedoheptulose 1,7-bisphosphate. Sedoheptulose 1,7-bisphosphate <=> Glycerone phosphate + D-Erythrose 4-phosphate (R01829, EC 4.1.2.13). Catalysed by fructose-bisphosphate aldolase, class II: FMG_1283.
9) From the product of step 7: D-Erythrose 4-phosphate + D-Fructose 6-phosphate <=> Sedoheptulose 7-phosphate + D-Glyceraldehyde 3-phosphate. Reaction R08575 (FMG_1537), as in step 2 of module M00007.
10) From the product of step 8: Sedoheptulose 1,7-bisphosphate <=> Sedoheptulose 7-phosphate. Reaction R01845. No gene is listed for this step.
11) Sedoheptulose 7-phosphate + D-Glyceraldehyde 3-phosphate <=> D-Ribose 5-phosphate + D-Xylulose 5-phosphate. Reaction R01641 (FMG_0796), as in step 3 of module M00007.
12) D-Ribose 5-phosphate <=> D-Ribulose 5-phosphate. Reaction R01056 (FMG_0342), as in step 5 of module M00007.
13) From the product of step 11: D-Xylulose 5-phosphate <=> D-Ribulose 5-phosphate. Reaction R01529 (FMG_0669), as in step 4 of module M00007.
14) D-Ribulose 5-phosphate <=> D-Ribulose 1,5-bisphosphate. Reaction R01523. No gene is listed for this step.

Pentose phosphate pathway (Pentose phosphate cycle) (module M00004, partly present)
1) beta-D-Glucose 6-phosphate <=> D-Glucono-1,5-lactone 6-phosphate. Reaction R02736 or R10907. No gene is listed for this step.
2) D-Glucono-1,5-lactone 6-phosphate <=> 6-Phospho-D-gluconate. Reaction R02035. No gene is listed for this step.
3) 6-Phospho-D-gluconate <=> D-Ribulose 5-phosphate. Reaction R01528 or R10221. No gene is listed for this step.
4) D-Ribulose 5-phosphate <=> D-Xylulose 5-phosphate. Reaction R01529 (FMG_0669), as in step 4 of module M00007.
5) From the product of step 3: D-Ribulose 5-phosphate <=> D-Ribose 5-phosphate. Reaction R01056 (FMG_0342), as in step 5 of module M00007.
6) D-Ribose 5-phosphate + D-Xylulose 5-phosphate <=> Sedoheptulose 7-phosphate + D-Glyceraldehyde 3-phosphate. Reaction R01641 (FMG_0796), as in step 3 of module M00007.
7) Sedoheptulose 7-phosphate + D-Glyceraldehyde 3-phosphate <=> D-Erythrose 4-phosphate + D-Fructose 6-phosphate. Reaction R08575 (FMG_1537), as in step 2 of module M00007.
8) D-Erythrose 4-phosphate + D-Xylulose 5-phosphate <=> D-Fructose 6-phosphate + D-Glyceraldehyde 3-phosphate. Reaction R01067 (FMG_0796), as in step 1 of module M00007.
9) D-Fructose 6-phosphate <=> alpha-D-Glucose 6-phosphate. alpha-D-Glucose 6-phosphate <=> D-Fructose 6-phosphate (R13199, EC 5.3.1.9). Catalysed by glucose-6-phosphate isomerase: FMG_0282.
10) alpha-D-Glucose 6-phosphate <=> beta-D-Glucose 6-phosphate (R02739, EC 5.3.1.9). Catalysed by glucose-6-phosphate isomerase: FMG_0282.

Further reactions
  Fumarate <=> (S)-Malate. (S)-Malate <=> Fumarate + H2O (R01082, EC 4.2.1.2). Catalysed by fumarate hydratase, class II: FMG_0012.
  Acetyl-CoA <=> Pyruvate. 2 Reduced ferredoxin + Acetyl-CoA + CO2 + 2 H+ <=> 2 Oxidized ferredoxin + Pyruvate + CoA (R01196, EC 1.2.7.1). Catalysed by pyruvate ferredoxin oxidoreductase alpha subunit: FMG_0217; pyruvate ferredoxin oxidoreductase beta subunit: FMG_0216; pyruvate ferredoxin oxidoreductase gamma subunit: FMG_0218; pyruvate-ferredoxin/flavodoxin oxidoreductase: FMG_0385.
  Acetyl-CoA <=> Pyruvate. Pyruvate + CoA + Oxidized flavodoxin <=> Acetyl-CoA + CO2 + Reduced flavodoxin (R10866, EC 1.2.8.1). Catalysed by pyruvate-ferredoxin/flavodoxin oxidoreductase: FMG_0385.
  Pyruvate <=> Phosphoenolpyruvate. ATP + Pyruvate + Orthophosphate <=> AMP + Phosphoenolpyruvate + Diphosphate (R00206, EC 2.7.9.1). Catalysed by pyruvate, orthophosphate dikinase: FMG_0800.
  Pyruvate <=> Oxaloacetate. ATP + Pyruvate + HCO3- <=> ADP + Orthophosphate + Oxaloacetate (R00344, EC 6.4.1.1). Catalysed by pyruvate carboxylase: FMG_1572.
  Glycine <=> L-Serine. 5,10-Methylenetetrahydrofolate + Glycine + H2O <=> Tetrahydrofolate + L-Serine (R00945, EC 2.1.2.1). Catalysed by glycine hydroxymethyltransferase: FMG_0855.
  D-Glycerate <=> 2-Phospho-D-glycerate. D-Glycerate + ATP <=> 2-Phospho-D-glycerate + ADP (R08572, EC 2.7.1.165). Catalysed by glycerate 2-kinase: FMG_0243.
  2-Phospho-D-glycerate <=> Phosphoenolpyruvate. 2-Phospho-D-glycerate <=> Phosphoenolpyruvate + H2O (R00658, EC 4.2.1.11). Catalysed by enolase 1/2/3: FMG_0789.
  Phenylacetic acid <=> Phenylacetyl-CoA. ATP + Phenylacetic acid + CoA <=> AMP + Diphosphate + Phenylacetyl-CoA (R02539, EC 6.2.1.30). Catalysed by phenylacetate-CoA ligase: FMG_0215.
  Formate + Tetrahydrofolate <=> 10-Formyltetrahydrofolate. Tetrahydrofolate + Formate + ATP <=> ADP + Orthophosphate + 10-Formyltetrahydrofolate (R00943, EC 6.3.4.3). Catalysed by formate--tetrahydrofolate ligase: FMG_0461.
  10-Formyltetrahydrofolate <=> 5,10-Methenyltetrahydrofolate. 5,10-Methenyltetrahydrofolate + H2O <=> 10-Formyltetrahydrofolate + H+ (R01655, EC 3.5.4.9). Catalysed by methylenetetrahydrofolate dehydrogenase (NADP+) / methenyltetrahydrofolate cyclohydrolase: FMG_0575.
  5,10-Methenyltetrahydrofolate <=> 5,10-Methylenetetrahydrofolate. 5,10-Methylenetetrahydrofolate + NADP+ <=> 5,10-Methenyltetrahydrofolate + NADPH (R01220, EC 1.5.1.5). Catalysed by methylenetetrahydrofolate dehydrogenase (NADP+) / methenyltetrahydrofolate cyclohydrolase: FMG_0575.
  Fumarate <=> Succinate. Fumarate + Coenzyme M + Coenzyme B <=> Succinate + Coenzyme M 7-mercaptoheptanoylthreonine-phosphate heterodisulfide (R10660, EC 1.3.4.1). Catalysed by fumarate reductase (CoM/CoB) subunit B: FMG_0304.
  L-Aspartate <=> 4-Phospho-L-aspartate. ATP + L-Aspartate <=> ADP + 4-Phospho-L-aspartate (R00480, EC 2.7.2.4). Catalysed by aspartate kinase: FMG_0317.
  4-Phospho-L-aspartate <=> L-Aspartate 4-semialdehyde. L-Aspartate 4-semialdehyde + Orthophosphate + NADP+ <=> 4-Phospho-L-aspartate + NADPH + H+ (R02291, EC 1.2.1.11). Catalysed by aspartate-semialdehyde dehydrogenase: FMG_0318.
  Ascorbate <=> L-Ascorbate 6-phosphate. Protein N(pi)-phospho-L-histidine + Ascorbate <=> Protein histidine + L-Ascorbate 6-phosphate (R07671, EC 2.7.1.194). Catalysed by ascorbate PTS system EIIA or EIIAB component: FMG_1540; ascorbate PTS system EIIB component: FMG_1539; ascorbate PTS system EIIC component: FMG_1538.
  Dimethylamine <=> 2-(Methylthio)ethanesulfonate. Dimethylamine + Coenzyme M <=> 2-(Methylthio)ethanesulfonate + Methylamine (R09999, EC 2.1.1.247, 2.1.1.249). Catalysed by dimethylamine corrinoid protein: FMG_0232.
  D-Fructose 6-phosphate <=> D-Fructose 1,6-bisphosphate. ATP + D-Fructose 6-phosphate <=> ADP + D-Fructose 1,6-bisphosphate (R00756, EC 2.7.1.11). Catalysed by 6-phosphofructokinase 1: FMG_1002; ATP-dependent phosphofructokinase / diphosphate-dependent phosphofructokinase: FMG_0486.
  Acetaldehyde <=> Acetate. Acetaldehyde + NAD+ + H2O <=> Acetate + NADH + H+ (R00710, EC 1.2.1.3). Catalysed by aldehyde dehydrogenase (NAD+): FMG_1327.
  Pyruvate <=> Phosphoenolpyruvate. ATP + Pyruvate <=> ADP + Phosphoenolpyruvate (R00200, EC 2.7.1.40). Catalysed by pyruvate kinase: FMG_1001.
  Pyruvate <=> Acetyl-CoA. Pyruvate + CoA + NAD+ <=> Acetyl-CoA + CO2 + NADH + H+ (R00209, EC 1.2.1.104). Catalysed by dihydrolipoyl dehydrogenase: FMG_0466.
  Pyruvate <=> Acetyl-CoA. Acetyl-CoA + Formate <=> CoA + Pyruvate (R00212, EC 2.3.1.54). Catalysed by formate C-acetyltransferase: FMG_1495.
  L-Glutamate <=> 2-Oxoglutarate. L-Glutamate + NAD+ + H2O <=> 2-Oxoglutarate + Ammonia + NADH + H+ (R00243, EC 1.4.1.2). Catalysed by glutamate dehydrogenase: FMG_0889.
  2-Oxoglutarate <=> Succinyl-CoA. 2-Oxoglutarate + CoA + NAD+ <=> Succinyl-CoA + CO2 + NADH + H+ (R08549, EC 1.2.1.105). Catalysed by dihydrolipoyl dehydrogenase: FMG_0466.
  D-Fructose 6-phosphate <=> D-Fructose 1,6-bisphosphate. Diphosphate + D-Fructose 6-phosphate <=> Orthophosphate + D-Fructose 1,6-bisphosphate (R00764, EC 2.7.1.90). Catalysed by ATP-dependent phosphofructokinase / diphosphate-dependent phosphofructokinase: FMG_0486.
  D-Ribose 5-phosphate <=> 5-Phospho-alpha-D-ribose 1-diphosphate. ATP + D-Ribose 5-phosphate <=> AMP + 5-Phospho-alpha-D-ribose 1-diphosphate (R01049, EC 2.7.6.1). Catalysed by ribose-phosphate pyrophosphokinase: FMG_1149.
  L-Serine <=> 5,10-Methylenetetrahydromethanopterin. L-Serine + 5,6,7,8-Tetrahydromethanopterin <=> 5,10-Methylenetetrahydromethanopterin + Glycine + H2O (R09099, EC 2.1.2.1). Catalysed by glycine hydroxymethyltransferase: FMG_0855.
  2-Phospho-D-glycerate <=> 3-Phospho-D-glycerate (R01518, EC 5.4.2.12). Catalysed by 2,3-bisphosphoglycerate-independent phosphoglycerate mutase: FMG_0790; 2,3-bisphosphoglycerate-independent phosphoglycerate mutase: FMG_0474.
  alpha-D-Glucose 6-phosphate <=> beta-D-Fructose 6-phosphate (R02740, EC 5.3.1.9). Catalysed by glucose-6-phosphate isomerase: FMG_0282.
  Formate <=> CO2. Formate + NAD+ <=> H+ + CO2 + NADH (R00519, EC 1.17.1.9). Catalysed by formate dehydrogenase major subunit: FMG_1151.
  Ammonia <=> L-Glutamine. ATP + L-Glutamate + Ammonia <=> ADP + Orthophosphate + L-Glutamine (R00253, EC 6.3.1.2). Catalysed by glutamine synthetase: FMG_0992.
  3'-Phosphoadenylyl sulfate <=> Adenylyl sulfate. 3'-Phosphoadenylyl sulfate + H2O <=> Adenylyl sulfate + Orthophosphate (R00508, EC 3.1.3.7). Catalysed by bifunctional oligoribonuclease and PAP phosphatase NrnA: FMG_0765.
  Carbamoyl phosphate <=> Ammonia + CO2. ATP + Ammonia + HCO3- <=> ADP + Carbamoyl phosphate + H2O (R00150, EC 2.7.2.2). Catalysed by carbamate kinase: FMG_1016.
  D-Glucose 1-phosphate <=> UDP-glucose. UTP + D-Glucose 1-phosphate <=> Diphosphate + UDP-glucose (R00289, EC 2.7.7.9). Catalysed by UTP--glucose-1-phosphate uridylyltransferase: FMG_1511.
  D-Fructose 1-phosphate <=> Glycerone phosphate. D-Fructose 1-phosphate <=> Glycerone phosphate + D-Glyceraldehyde (R02568, EC 4.1.2.13). Catalysed by fructose-bisphosphate aldolase, class II: FMG_1283.
  D-Glucose 1-phosphate <=> alpha-D-Glucose 6-phosphate (R00959, EC 5.4.2.2). Catalysed by phosphoglucomutase: FMG_1032.
  O-Phospho-L-homoserine <=> L-Threonine. O-Phospho-L-homoserine + H2O <=> L-Threonine + Orthophosphate (R01466, EC 4.2.3.1). Catalysed by threonine synthase: FMG_0320, FMG_1264.
  L-Threonine <=> Glycine. L-Threonine <=> Glycine + Acetaldehyde (R00751, EC 4.1.2.48). Catalysed by threonine aldolase: FMG_1252.
  L-Homoserine <=> L-Aspartate 4-semialdehyde. L-Homoserine + NAD+ <=> L-Aspartate 4-semialdehyde + NADH + H+ (R01773, EC 1.1.1.3). Catalysed by homoserine dehydrogenase: FMG_0319.
  L-Homoserine <=> L-Aspartate 4-semialdehyde. L-Homoserine + NADP+ <=> L-Aspartate 4-semialdehyde + NADPH + H+ (R01775, EC 1.1.1.3). Catalysed by homoserine dehydrogenase: FMG_0319.
  D-Fructose <=> D-Fructose 1-phosphate. Protein N(pi)-phospho-L-histidine + D-Fructose <=> Protein histidine + D-Fructose 1-phosphate (R03232, EC 2.7.1.202). Catalysed by fructose PTS system EIIBC or EIIC component: FMG_1284.
  D-Allose 6-phosphate <=> D-Allulose 6-phosphate (R09030, EC 5.3.1.6). Catalysed by ribose 5-phosphate isomerase B: FMG_0342.
  Chloroacetaldehyde <=> Chloroacetic acid. Chloroacetaldehyde + NAD+ + H2O <=> Chloroacetic acid + NADH + H+ (R05286, EC 1.2.1.3). Catalysed by aldehyde dehydrogenase (NAD+): FMG_1327.
  trans-3-Chloroallyl aldehyde <=> trans-3-Chloroacrylic acid. trans-3-Chloroallyl aldehyde + H2O <=> trans-3-Chloroacrylic acid + 2 H+ (R05237, EC 1.2.1.3). Catalysed by aldehyde dehydrogenase (NAD+): FMG_1327.
  cis-3-Chloroallyl aldehyde <=> cis-3-Chloroacrylic acid. cis-3-Chloroallyl aldehyde + H2O <=> cis-3-Chloroacrylic acid + 2 H+ (R05238, EC 1.2.1.3). Catalysed by aldehyde dehydrogenase (NAD+): FMG_1327.
  2,4-Diamino-6-nitrotoluene <=> 2,4-Diamino-6-hydroxylaminotoluene (R08034, EC 1.2.7.1). Catalysed by pyruvate ferredoxin oxidoreductase alpha subunit: FMG_0217; pyruvate ferredoxin oxidoreductase beta subunit: FMG_0216; pyruvate ferredoxin oxidoreductase gamma subunit: FMG_0218.

Modules complete in this genome
  Pentose phosphate pathway, non-oxidative phase, fructose-6P => ribose-5P (M00007)
  Phosphate acetyltransferase-acetate kinase pathway, acetyl-CoA => acetate (M00579)
